Butanoate metabolism in Cellulosilyticum lentocellum DSM 5427
Subsystem of KBase model GCF_000178835.2, a genome-scale metabolic model of Cellulosilyticum lentocellum DSM 5427. It holds 3 reactions and 4 genes.
The model file names no subsystems; reactions are grouped by the subsystem or pathway that their identifiers have in BiGG, VMH, KEGG or MetaCyc, so a group may be only a fragment of its pathway.

- NADH + H+ + Butanal <=> NAD + n-Butanol in the cytosol. rxn02527 (EC 1.1.1.-), encoded by CLOLE_RS06640 and CLOLE_RS16085.
- ATP + CoA + Acetoacetate => PPi + AMP + H+ + Acetoacetyl-CoA in the cytosol. Acetoacetate:CoA ligase (AMP-forming) (EC 6.2.1.16), encoded by CLOLE_RS19450 and CLOLE_RS18325.
- FAD + H+ + 2-Hydroxyglutarate => 2-Oxoglutarate + FADH2 in the cytosol. 2-Hydroxyglutarate:(acceptor) 2-oxidoreductase (EC 1.1.99.2), no gene assigned.